2014_5_22_model (marichards/methanococcus): Histidine metabolism
Organism: an organism or community that the file does not name
10 reactions and 12 genes.
The model file names no subsystems; reactions are grouped by the subsystem or pathway that their identifiers have in BiGG, VMH, KEGG or MetaCyc, so a group may be only a fragment of its pathway.

1. 5-Amino-2-oxopentanoate:2-oxoglutarate aminotransferase, EC 2.6.1.9
   2-Oxoglutarate + L-histidinol-phosphate <-> L-Glutamate + imidazole_acetol-phosphate  (cytosol)
   Genes: mmp1216 and mmp1527

2. 1-(5-Phospho-D-ribosyl)-ATP:pyrophosphate phosphoribosyl-transferase, EC 2.4.2.17
   ATP + PRPP -> PPi + Phosphoribosyl-ATP  (cytosol)
   Genes: mmp0947

3. Phosphoribosyl-ATP pyrophosphohydrolase, EC 3.6.1.31
   H2O + Phosphoribosyl-ATP -> PPi + Phosphoribosyl-AMP  (cytosol)
   Genes: mmp00280 and mmp0051

4. 1-(5-phospho-D-ribosyl)-AMP 1,6-hydrolase, EC 3.5.4.19
   H2O + Phosphoribosyl-AMP <-> phosphoribosylformiminoaicar-phosphate  (cytosol)
   Genes: mmp00280 and mmp0051

5. N-(5'-Phospho-D-ribosylformimino)-5-amino-1-, EC 5.3.1.16
   phosphoribosylformiminoaicar-phosphate <-> phosphoribulosylformimino-AICAR-phosphate  (cytosol)
   Genes: mmp0417

6. Imidazole-glycerol-3-phosphate synthase, EC 2.4.2.-, 4.1.3.-, 4.3.2.10
   L-Glutamine + phosphoribulosylformimino-AICAR-phosphate -> H + L-Glutamate + AICAR + D-erythro-imidazol-glycerol-phosphate  (cytosol)
   Genes: (mmp256 or mmp1082) and (mmp1722 or mmp1083)

7. D-erythro-1-(Imidazol-4-yl)glycerol 3-phosphate hydro-lyase, EC 4.2.1.19
   D-erythro-imidazol-glycerol-phosphate -> H2O + imidazole_acetol-phosphate  (cytosol)
   Genes: mmp0548

8. L-Histidinol-phosphate phosphohydrolase, EC 3.1.3.15
   H2O + L-histidinol-phosphate -> H + Phosphate + L-Histidinol  (cytosol)
   Genes: mmp0548

9. L-Histidinol:NAD+ oxidoreductase, EC 1.1.1.23
   NAD + L-Histidinol <-> H + NADH + L-Histidinal  (cytosol)
   Genes: mmp0968

10. L-Histidinal:NAD+ oxidoreductase, EC 1.1.1.23
   H2O + NAD + L-Histidinal -> 2 H + NADH + L-Histidine  (cytosol)
   Genes: mmp0968